# Metabolic pathways - Botrimarina mediterranea (part 5 of 6)
KEGG pathway bmei01100
Organism: Botrimarina mediterranea (Prokaryotes > Bacteria > Planctomycetota > Botrimarina)
Projected from a reference pathway through KEGG orthologs, so not all of it need apply to this organism.

[Further reactions]
- (S)-3-Hydroxybutanoyl-CoA <=> (R)-3-Hydroxybutanoyl-CoA (R03276, EC 5.1.2.3). Catalysed by 3-hydroxyacyl-CoA dehydrogenase / enoyl-CoA hydratase / 3-hydroxybutyryl-CoA epimerase / enoyl-CoA isomerase: fadB.
- 3-Oxopropanoate <=> beta-Alanine. beta-Alanine + 2-Oxoglutarate <=> 3-Oxopropanoate + L-Glutamate (R00908, EC 2.6.1.19). Catalysed by 4-aminobutyrate aminotransferase: davT_1; 4-aminobutyrate aminotransferase / (S)-3-amino-2-methylpropionate transaminase / 5-aminovalerate transaminase: davT_2.
- Propanoyl-CoA <=> Propanoyl phosphate. Propanoyl-CoA + Orthophosphate <=> Propanoyl phosphate + CoA (R00921, EC 2.3.1.8). Catalysed by phosphate acetyltransferase: pta.
- Propanoyl-CoA <=> 2-Methylacetoacetyl-CoA. Propanoyl-CoA + Acetyl-CoA <=> CoA + 2-Methylacetoacetyl-CoA (R00927, EC 2.3.1.16). Catalysed by acetyl-CoA acyltransferase: fadA.
- 2,5-Dichloro-4-oxohex-2-enedioate <=> 2,5-Dichloro-carboxymethylenebut-2-en-4-olide. 2,5-Dichloro-carboxymethylenebut-2-en-4-olide + H2O <=> 2,5-Dichloro-4-oxohex-2-enedioate (R06835, EC 3.1.1.45). Catalysed by carboxymethylenebutenolidase: clcD (Spa11_13590).
- L-Glutamate <=> L-Glutamine. L-Glutamine + H2O <=> L-Glutamate + Ammonia (R00256, EC 3.5.1.2, 6.3.5.5). Catalysed by glutaminase: glsA1 (Spa11_26850); carbamoyl-phosphate synthase large subunit: carB; carbamoyl-phosphate synthase small subunit: carA; phosphoribosylformylglycinamidine synthase subunit PurQ / glutaminase: purQ.
- 2-Oxoglutarate <=> L-Glutamate. 2 L-Glutamate + NADP+ <=> L-Glutamine + 2-Oxoglutarate + NADPH + H+ (R00114, EC 1.4.1.13). Catalysed by glutamate synthase (NADPH) small chain: gltB_1.
- L-Glutamate <=> (S)-1-Pyrroline-5-carboxylate. (S)-1-Pyrroline-5-carboxylate + NAD+ + 2 H2O <=> L-Glutamate + NADH + H+ (R00707, EC 1.2.1.88). Catalysed by RHH-type transcriptional regulator, proline utilization regulon repressor / proline dehydrogenase / delta 1-pyrroline-5-carboxylate dehydrogenase: rocA1.
- 2-Oxoglutarate <=> L-Glutamate. L-Glutamate + NAD+ + H2O <=> 2-Oxoglutarate + Ammonia + NADH + H+ (R00243, EC 1.4.1.3). Catalysed by glutamate dehydrogenase (NAD(P)+): gdhA.
- L-erythro-4-Hydroxyglutamate <=> L-1-Pyrroline-3-hydroxy-5-carboxylate. L-1-Pyrroline-3-hydroxy-5-carboxylate + NAD+ + 2 H2O <=> L-erythro-4-Hydroxyglutamate + NADH + H+ (R04444, EC 1.2.1.88). Catalysed by RHH-type transcriptional regulator, proline utilization regulon repressor / proline dehydrogenase / delta 1-pyrroline-5-carboxylate dehydrogenase: rocA1.
- L-erythro-4-Hydroxyglutamate <=> L-1-Pyrroline-3-hydroxy-5-carboxylate. L-1-Pyrroline-3-hydroxy-5-carboxylate + NADP+ + 2 H2O <=> L-erythro-4-Hydroxyglutamate + NADPH + H+ (R04445, EC 1.2.1.88). Catalysed by RHH-type transcriptional regulator, proline utilization regulon repressor / proline dehydrogenase / delta 1-pyrroline-5-carboxylate dehydrogenase: rocA1.
- L-erythro-4-Hydroxyglutamate <=> L-4-Hydroxyglutamate semialdehyde. L-erythro-4-Hydroxyglutamate + NADH + H+ <=> L-4-Hydroxyglutamate semialdehyde + NAD+ + H2O (R05051, EC 1.2.1.88). Catalysed by RHH-type transcriptional regulator, proline utilization regulon repressor / proline dehydrogenase / delta 1-pyrroline-5-carboxylate dehydrogenase: rocA1.
- Glyoxylate <=> Glycolate. Glycolate + Acceptor <=> Glyoxylate + Reduced acceptor (R00476, EC 1.1.99.14). Catalysed by glycolate dehydrogenase FAD-linked subunit: Spa11_17180; glycolate dehydrogenase iron-sulfur subunit: lutA.
- L-Serine + Glyoxylate <=> Glycine + Hydroxypyruvate. L-Serine + Pyruvate <=> Hydroxypyruvate + L-Alanine (R00585, EC 2.6.1.51). Catalysed by alanine-glyoxylate transaminase / serine-glyoxylate transaminase / serine-pyruvate transaminase: pucG.
- Hydroxypyruvate <=> 2-Hydroxy-3-oxopropanoate (R01394, EC 5.3.1.22). Catalysed by hydroxypyruvate isomerase: hyi (Spa11_04100).
- Glycine <=> L-2-Amino-3-oxobutanoic acid. Acetyl-CoA + Glycine <=> CoA + L-2-Amino-3-oxobutanoic acid (R00371, EC 2.3.1.29). Catalysed by glycine C-acetyltransferase: bioF (Spa11_20170).
- Glycine <=> L-Threonine. L-Threonine <=> Glycine + Acetaldehyde (R00751, EC 4.1.2.48). Catalysed by threonine aldolase: ltaA (Spa11_36700).
- Acetate <=> Acetyl adenylate. ATP + Acetate <=> Diphosphate + Acetyl adenylate (R00316, EC 6.2.1.1). Catalysed by acetyl-CoA synthetase: acsA.
- Acetyl adenylate <=> Acetyl-CoA. Acetyl adenylate + CoA <=> AMP + Acetyl-CoA (R00236, EC 6.2.1.1). Catalysed by acetyl-CoA synthetase: acsA.
- Acetaldehyde <=> Acetate. Acetaldehyde + NAD+ + H2O <=> Acetate + NADH + H+ (R00710, EC 1.2.1.3). Catalysed by aldehyde dehydrogenase (NAD+): puuC.
- Acetaldehyde <=> Phosphonoacetaldehyde. Phosphonoacetaldehyde + H2O <=> Acetaldehyde + Orthophosphate (R00747, EC 3.11.1.1). Catalysed by phosphonoacetaldehyde hydrolase: phnX (Spa11_21200).
- alpha-D-Ribose 1,2-cyclic phosphate 5-phosphate <=> D-Ribose 1,5-bisphosphate. alpha-D-Ribose 1,2-cyclic phosphate 5-phosphate + H2O <=> D-Ribose 1,5-bisphosphate (R10205, EC 3.1.4.55). Catalysed by phosphoribosyl 1,2-cyclic phosphate phosphodiesterase: phnP (Spa11_32090).
- Acetyl phosphate <=> Acetate. Acetyl phosphate + H2O <=> Acetate + Orthophosphate (R00317, EC 3.6.1.7). Catalysed by acylphosphatase: acyP (Spa11_15230).
- Pyruvate <=> Acetyl-CoA. Acetyl-CoA + Formate <=> CoA + Pyruvate (R00212, EC 2.3.1.54). Catalysed by formate C-acetyltransferase: pflB (Spa11_37940).
- Pyruvate <=> (S)-Lactate. (S)-Lactate + NAD+ <=> Pyruvate + NADH + H+ (R00703, EC 1.1.1.27). Catalysed by L-lactate dehydrogenase: ldh (Spa11_35370).
- Pyruvate <=> L-Cysteine. L-Cysteine + H2O <=> Hydrogen sulfide + Pyruvate + Ammonia (R00782, EC 4.4.1.13). Catalysed by cysteine-S-conjugate beta-lyase: metC.
- L-Cystine <=> Thiocysteine. L-Cystine + H2O <=> Pyruvate + Ammonia + Thiocysteine (R02408, EC 4.4.1.13). Catalysed by cysteine-S-conjugate beta-lyase: metC.
- L-Cysteine + [Enzyme]-cysteine <=> [Enzyme]-S-sulfanylcysteine. [Enzyme]-cysteine + L-Cysteine <=> [Enzyme]-S-sulfanylcysteine + L-Alanine (R07460, EC 2.8.1.7). Catalysed by cysteine desulfurase: iscS_1 (Spa11_05960), iscS_2 (Spa11_13000), nifS (Spa11_46530).
- Phosphoenolpyruvate <=> Pyruvate. Nucleoside triphosphate + Pyruvate <=> NDP + Phosphoenolpyruvate (R02320, EC 2.7.1.40). Catalysed by pyruvate kinase: pyk.
- Oxaloacetate <=> L-Aspartate. L-Aspartate + H2O + Oxygen <=> Oxaloacetate + Ammonia + Hydrogen peroxide (R00357, EC 1.4.3.16). Catalysed by L-aspartate oxidase: nadB.
- Oxaloacetate <=> Pyruvate. Oxaloacetate + 2 Sodium cation <=> Pyruvate + CO2 + 2 Sodium cation (R12212, EC 7.2.4.2). Catalysed by carboxybiotin decarboxylase: gcdB (Spa11_32980).
- 2-Oxoglutarate <=> Succinyl-CoA. 2-Oxoglutarate + CoA + NAD+ <=> Succinyl-CoA + CO2 + NADH + H+ (R08549, EC 1.2.1.105). Catalysed by dihydrolipoyl dehydrogenase: lpdA.
- D-Glutamate <=> D-Glutamine. D-Glutamine + H2O <=> D-Glutamate + Ammonia (R01579, EC 3.5.1.2). Catalysed by glutaminase: glsA1; phosphoribosylformylglycinamidine synthase subunit PurQ / glutaminase: purQ.
- 2-Methylprop-2-enoyl-CoA <=> (S)-3-Hydroxyisobutyryl-CoA. 2-Methylprop-2-enoyl-CoA + H2O <=> (S)-3-Hydroxyisobutyryl-CoA (R04224, EC 4.2.1.17). Catalysed by 3-hydroxyacyl-CoA dehydrogenase / enoyl-CoA hydratase / 3-hydroxybutyryl-CoA epimerase / enoyl-CoA isomerase: fadB.
- (S)-Methylmalonate semialdehyde <=> Propanoyl-CoA. (S)-Methylmalonate semialdehyde + CoA + NAD+ <=> Propanoyl-CoA + CO2 + NADH + H+ (R00935, EC 1.2.1.27). Catalysed by malonate-semialdehyde dehydrogenase (acetylating) / methylmalonate-semialdehyde dehydrogenase: iolA.
- (S)-Methylmalonate semialdehyde <=> Methylmalonate. (S)-Methylmalonate semialdehyde + NAD+ + H2O <=> Methylmalonate + NADH + H+ (R03869, EC 1.2.1.3). Catalysed by aldehyde dehydrogenase (NAD+): puuC.
- (S)-Methylmalonate semialdehyde <=> L-3-Aminoisobutanoate. L-3-Aminoisobutanoate + 2-Oxoglutarate <=> (S)-Methylmalonate semialdehyde + L-Glutamate (R04188, EC 2.6.1.22). Catalysed by 4-aminobutyrate aminotransferase / (S)-3-amino-2-methylpropionate transaminase / 5-aminovalerate transaminase: davT_2.
- L-Phenylalanine <=> 2-Phenylacetamide. L-Phenylalanine + Oxygen <=> 2-Phenylacetamide + CO2 (R00698, EC 1.11.1.21). Catalysed by catalase-peroxidase: katG (Spa11_07970).
- Mandelonitrile <=> Prunasin. Prunasin + H2O <=> Mandelonitrile + D-Glucose (R02558, EC 3.2.1.21). Catalysed by beta-glucosidase: bglX_2 (Spa11_22650), bglX_3 (Spa11_25740), ybbD (Spa11_25860), bglX_4 (Spa11_32890).
- Prunasin <=> Amygdalin. Prunasin + D-Glucose <=> Amygdalin + H2O (R02985, EC 3.2.1.21). Catalysed by beta-glucosidase: bglX_2, bglX_3, ybbD, bglX_4.
- Isoquercitrin <=> Rutin. Rutin + H2O <=> Isoquercitrin + beta-L-Rhamnose (R13063, EC 3.2.1.40). Catalysed by alpha-L-rhamnosidase: Spa11_21590, Spa11_26600, Spa11_38040.
- Quercetin <=> Isoquercitrin. Isoquercitrin + H2O <=> Quercetin + beta-D-Glucose (R13065, EC 3.2.1.21). Catalysed by beta-glucosidase: bglX_2, bglX_3, ybbD, bglX_4.
- 4-Coumaryl alcohol <=> p-Hydroxyphenyl lignin (R04007, EC 1.11.1.21). Catalysed by catalase-peroxidase: katG.
- Coniferyl alcohol <=> Guaiacyl lignin (R02596, EC 1.11.1.21). Catalysed by catalase-peroxidase: katG.
- Sinapyl alcohol <=> Syringyl lignin (R03919, EC 1.11.1.21). Catalysed by catalase-peroxidase: katG.
- Itaconate <=> Itaconyl-CoA. ATP + Itaconate + CoA <=> ADP + Orthophosphate + Itaconyl-CoA (R02404, EC 6.2.1.5). Catalysed by succinyl-CoA synthetase alpha subunit: sucD; succinyl-CoA synthetase beta subunit: sucC.
- D-Fructose 6-phosphate <=> D-Fructose 1,6-bisphosphate. Diphosphate + D-Fructose 6-phosphate <=> Orthophosphate + D-Fructose 1,6-bisphosphate (R00764, EC 2.7.1.90). Catalysed by ATP-dependent phosphofructokinase / diphosphate-dependent phosphofructokinase: pfkA1, pfkA.
- D-Ribulose 5-phosphate <=> D-Ribulose. ATP + D-Ribulose <=> ADP + D-Ribulose 5-phosphate (R01526, EC 2.7.1.16). Catalysed by L-ribulokinase: araB (Spa11_38740).
- Guanosine 3'-diphosphate 5'-triphosphate <=> Guanosine 3',5'-bis(diphosphate). Guanosine 3'-diphosphate 5'-triphosphate + H2O <=> Guanosine 3',5'-bis(diphosphate) + Orthophosphate (R03409, EC 3.6.1.11, 3.6.1.40). Catalysed by exopolyphosphatase / guanosine-5'-triphosphate,3'-diphosphate pyrophosphatase: ppx (Spa11_39660).
- GDP <=> GTP. GTP + Pyruvate <=> GDP + Phosphoenolpyruvate (R00430, EC 2.7.1.40). Catalysed by pyruvate kinase: pyk.
- GTP <=> 3',5'-Cyclic GMP. GTP <=> 3',5'-Cyclic GMP + Diphosphate (R00434, EC 4.6.1.1). Catalysed by adenylate cyclase, class 2: Spa11_32660.
- Guanine <=> GMP. GMP + Diphosphate <=> Guanine + 5-Phospho-alpha-D-ribose 1-diphosphate (R01229, EC 2.4.2.8). Catalysed by hypoxanthine phosphoribosyltransferase: hpt (Spa11_17100).
- Xanthine <=> Xanthosine 5'-phosphate. Xanthosine 5'-phosphate + Diphosphate <=> Xanthine + 5-Phospho-alpha-D-ribose 1-diphosphate (R02142, EC 2.4.2.8). Catalysed by hypoxanthine phosphoribosyltransferase: hpt.
- Xanthosine 5'-phosphate <=> Xanthosine. Xanthosine 5'-phosphate + H2O <=> Xanthosine + Orthophosphate (R02719, EC 3.1.3.5). Catalysed by 5'-nucleotidase: yutF; 5'/3'-nucleotidase: surE.
- Xanthosine <=> Xanthine. Xanthosine + Orthophosphate <=> Xanthine + alpha-D-Ribose 1-phosphate (R02297, EC 2.4.2.1). Catalysed by purine-nucleoside phosphorylase: punA_1, punA_2; purine/pyrimidine-nucleoside phosphorylase: Spa11_16410.
- dGTP <=> dGMP. dGTP + H2O <=> dGMP + Diphosphate (R01855, EC 3.6.1.-). Catalysed by XTP/dITP diphosphohydrolase: Spa11_02020.
- dGTP <=> Deoxyguanosine. dGTP + H2O <=> Deoxyguanosine + Triphosphate (R01856, EC 3.1.5.1). Catalysed by dGTPase: dgt (Spa11_04440).
- Deoxyguanosine <=> dGMP. dGMP + H2O <=> Deoxyguanosine + Orthophosphate (R01968, EC 3.1.3.5). Catalysed by 5'-nucleotidase: yutF; 5'/3'-nucleotidase: surE.
- Deoxyguanosine <=> Guanine. Deoxyguanosine + Orthophosphate <=> Guanine + 2-Deoxy-D-ribose 1-phosphate (R01969, EC 2.4.2.1). Catalysed by purine-nucleoside phosphorylase: punA_1, punA_2.
- Dihydrofolate <=> Folate. Dihydrofolate + NAD+ <=> Folate + NADH + H+ (R02235, EC 1.5.1.3). Catalysed by dihydrofolate reductase: dhfrIII.
- Folate <=> Tetrahydrofolate. Tetrahydrofolate + 2 NAD+ <=> Folate + 2 NADH + 2 H+ (R00937, EC 1.5.1.3). Catalysed by dihydrofolate reductase: dhfrIII.
- Tetrahydrofolate <=> 10-Formyltetrahydrofolate. 10-Formyltetrahydrofolate + H2O <=> Formate + Tetrahydrofolate (R00944, EC 3.5.1.10). Catalysed by formyltetrahydrofolate deformylase: purU (Spa11_15560).
- Tetrahydrofolate <=> 10-Formyltetrahydrofolate. L-Methionyl-tRNA + 10-Formyltetrahydrofolate <=> Tetrahydrofolate + N-Formylmethionyl-tRNA (R03940, EC 2.1.2.9). Catalysed by methionyl-tRNA formyltransferase: fmt (Spa11_42400).
- Tetrahydrofolate <=> 5,10-Methenyltetrahydrofolate. 5'-Phosphoribosylglycinamide + 5,10-Methenyltetrahydrofolate + H2O <=> 5'-Phosphoribosyl-N-formylglycinamide + Tetrahydrofolate (R04326, EC 2.1.2.2). Catalysed by phosphoribosylglycinamide formyltransferase 1: purN.
- Folate <=> Tetrahydrofolate. Tetrahydrofolate + 2 NADP+ <=> Folate + 2 NADPH + 2 H+ (R00940, EC 1.5.1.3). Catalysed by dihydrofolate reductase: dhfrIII.
- Dihydrofolate <=> Folate. Dihydrofolate + NADP+ <=> Folate + NADPH + H+ (R02236, EC 1.5.1.3). Catalysed by dihydrofolate reductase: dhfrIII.
- Adenylyl sulfate <=> P1,P4-Bis(5'-adenosyl)tetraphosphate. Adenylyl sulfate + ATP <=> Sulfate + P1,P4-Bis(5'-adenosyl)tetraphosphate (R01618, EC 2.7.7.53). Catalysed by ATP adenylyltransferase: Spa11_04450.
- AMP <=> Adenine. AMP + H2O <=> Adenine + D-Ribose 5-phosphate (R00182, EC 3.2.2.4). Catalysed by AMP nucleosidase: amn (Spa11_18160).
- Adenosine <=> Adenine. Adenosine + Orthophosphate <=> Adenine + alpha-D-Ribose 1-phosphate (R01561, EC 2.4.2.1). Catalysed by purine-nucleoside phosphorylase: punA_1, punA_2; purine/pyrimidine-nucleoside phosphorylase: Spa11_16410.
- P1,P4-Bis(5'-adenosyl)tetraphosphate <=> ADP. ADP + ATP <=> Orthophosphate + P1,P4-Bis(5'-adenosyl)tetraphosphate (R00126, EC 2.7.7.53). Catalysed by ATP adenylyltransferase: Spa11_04450.
- ATP <=> 3',5'-Cyclic AMP. ATP <=> 3',5'-Cyclic AMP + Diphosphate (R00089, EC 4.6.1.1). Catalysed by adenylate cyclase, class 2: Spa11_32660.
- dATP <=> dADP. dATP + Pyruvate <=> dADP + Phosphoenolpyruvate (R01138, EC 2.7.1.40). Catalysed by pyruvate kinase: pyk.
- dADP <=> dAMP. ATP + dAMP <=> ADP + dADP (R01547, EC 2.7.4.3). Catalysed by adenylate kinase: adk.
- dAMP <=> Deoxyadenosine. dAMP + H2O <=> Deoxyadenosine + Orthophosphate (R02088, EC 3.1.3.5). Catalysed by 5'-nucleotidase: yutF; 5'/3'-nucleotidase: surE.
- Deoxyadenosine <=> Adenine. Deoxyadenosine + Orthophosphate <=> Adenine + 2-Deoxy-D-ribose 1-phosphate (R02557, EC 2.4.2.1). Catalysed by purine-nucleoside phosphorylase: punA_1, punA_2.
- Methanethiol <=> Dimethyl sulfide. S-Adenosyl-L-methionine + Methanethiol <=> S-Adenosyl-L-homocysteine + Dimethyl sulfide (R11546, EC 2.1.1.334). Catalysed by methanethiol S-methyltransferase: Spa11_04660, Spa11_43010.
- Cob(I)yrinate a,c diamide <=> Adenosyl cobyrinate a,c diamide. Cob(I)yrinate a,c diamide + ATP <=> Adenosyl cobyrinate a,c diamide + Triphosphate (R05220, EC 2.5.1.17). Catalysed by cob(I)alamin adenosyltransferase: yvqK.
- Hypoxanthine <=> Adenine. Adenine + H2O <=> Hypoxanthine + Ammonia (R01244, EC 3.5.4.2). Catalysed by adenine deaminase: ade (Spa11_17600).
- Hypoxanthine <=> Deoxyinosine. Deoxyinosine + Orthophosphate <=> Hypoxanthine + 2-Deoxy-D-ribose 1-phosphate (R02748, EC 2.4.2.1). Catalysed by purine-nucleoside phosphorylase: punA_1, punA_2.
- IMP <=> Hypoxanthine. IMP + Diphosphate <=> Hypoxanthine + 5-Phospho-alpha-D-ribose 1-diphosphate (R01132, EC 2.4.2.8). Catalysed by hypoxanthine phosphoribosyltransferase: hpt.
- Dimethylallyl diphosphate <=> tRNA containing 6-isopentenyladenosine. Dimethylallyl diphosphate + tRNA adenine <=> Diphosphate + tRNA containing 6-isopentenyladenosine (R01122, EC 2.5.1.75). Catalysed by tRNA dimethylallyltransferase: miaA (Spa11_14630).
- 2-Oxobutanoate <=> Propanoyl-CoA. 2-Oxobutanoate + CoA <=> Propanoyl-CoA + Formate (R06987, EC 2.3.1.54). Catalysed by formate C-acetyltransferase: pflB.
- alpha-D-Glucose <=> D-Fructose (R00878, EC 5.3.1.5). Catalysed by xylose isomerase: xylA_1 (Spa11_20890), xylA_2 (Spa11_23610).
- D-Fructose <=> D-Fructose 6-phosphate. ATP + D-Fructose <=> ADP + D-Fructose 6-phosphate (R00760, EC 2.7.1.4). Catalysed by fructokinase: kdgK_3 (Spa11_29090).
- D-Fructose 1-phosphate <=> Glycerone phosphate. D-Fructose 1-phosphate <=> Glycerone phosphate + D-Glyceraldehyde (R02568, EC 4.1.2.13). Catalysed by fructose-bisphosphate aldolase, class II: fda.
- alpha-D-Glucose <=> beta-D-Glucose (R01602, EC 5.1.3.3). Catalysed by aldose 1-epimerase: galM, mro.
- beta-D-Glucose <=> beta-D-Glucose 6-phosphate. ATP + beta-D-Glucose <=> ADP + beta-D-Glucose 6-phosphate (R01600, EC 2.7.1.2). Catalysed by glucokinase: glcK, nagK_1, nagK_2.
- CTP <=> CMP. CTP + H2O <=> CMP + Diphosphate (R00515, EC 3.6.1.-). Catalysed by nucleoside triphosphate pyrophosphatase: yhdE (Spa11_27800).
- CMP <=> Cytidine. CMP + H2O <=> Cytidine + Orthophosphate (R00511, EC 3.1.3.5). Catalysed by 5'-nucleotidase: yutF; 5'/3'-nucleotidase: surE.
- Cytidine <=> Uridine. Cytidine + H2O <=> Uridine + Ammonia (R01878, EC 3.5.4.5). Catalysed by cytidine deaminase: cdd (Spa11_18080).
- Uracil <=> Cytosine. Cytosine + H2O <=> Uracil + Ammonia (R00974, EC 3.5.4.1). Catalysed by cytosine/creatinine deaminase: tadA_2 (Spa11_25790).
- Cytidine <=> Cytosine. Cytidine + Orthophosphate <=> Cytosine + alpha-D-Ribose 1-phosphate (R02296, EC 2.4.2.2). Catalysed by pyrimidine-nucleoside phosphorylase: pdp; purine/pyrimidine-nucleoside phosphorylase: Spa11_16410.
- CDP <=> CMP. ATP + CMP <=> ADP + CDP (R00512, EC 2.7.4.25). Catalysed by CMP/dCMP kinase: cmk (Spa11_11920).
- dCTP <=> dUTP. dCTP + H2O <=> dUTP + Ammonia (R02325, EC 3.5.4.13). Catalysed by dCTP deaminase: dcd (Spa11_15610).
- dUDP <=> dUMP. ATP + dUMP <=> ADP + dUDP (R02098, EC 2.7.4.9). Catalysed by dTMP kinase: tmk.
- Glutaconyl-1-CoA <=> Crotonoyl-CoA. Glutaconyl-1-CoA <=> Crotonoyl-CoA + CO2 (R03028, EC 1.3.8.6, 7.2.4.5). Catalysed by carboxybiotin decarboxylase: gcdB.
- L-Serine <=> Dehydroalanine. L-Serine <=> Dehydroalanine + H2O (R00590, EC 4.3.1.17). Catalysed by L-serine dehydratase: sdaA.
- L-Serine <=> 5,10-Methylenetetrahydromethanopterin. L-Serine + 5,6,7,8-Tetrahydromethanopterin <=> 5,10-Methylenetetrahydromethanopterin + Glycine + H2O (R09099, EC 2.1.2.1). Catalysed by glycine hydroxymethyltransferase: glyA.
- Chitin <=> N-Acetyl-D-glucosamine. Chitin + H2O <=> N-Acetyl-D-glucosamine + Chitin (R01206, EC 3.2.1.14). Catalysed by chitinase: chiB (Spa11_03920), chiA1 (Spa11_29180).
- Chitin <=> Chitobiose. Chitin + H2O <=> Chitobiose + Chitin (R02334, EC 3.2.1.14). Catalysed by chitinase: chiB, chiA1.
- Chitobiose <=> N-Acetyl-D-glucosamine. Chitobiose + H2O <=> 2 N-Acetyl-D-glucosamine (R00022, EC 3.2.1.52). Catalysed by hexosaminidase: chb.
- Uroporphyrinogen I <=> Coproporphyrinogen I. Uroporphyrinogen I <=> Coproporphyrinogen I + 4 CO2 (R04972, EC 4.1.1.37). Catalysed by uroporphyrinogen decarboxylase: hemE.
- Protoporphyrin <=> Magnesium protoporphyrin. ATP + Protoporphyrin + Magnesium cation + H2O <=> ADP + Orthophosphate + Magnesium protoporphyrin + 2 H+ (R03877, EC 6.6.1.1). Catalysed by magnesium chelatase subunit I: Spa11_29390.
- Heme <=> Heme O. Heme + H2O + trans,trans-Farnesyl diphosphate <=> Heme O + Diphosphate (R07411, EC 2.5.1.141). Catalysed by heme o synthase: ctaB2 (Spa11_30660).
- Heme O <=> Heme A. Heme O + H2O + 2 Acceptor <=> Heme A + 2 Reduced acceptor (R07412, EC 1.17.99.9). Catalysed by heme a synthase: ctaA (Spa11_30670).
- Hydroxyproline <=> L-1-Pyrroline-3-hydroxy-5-carboxylate. Hydroxyproline + NAD+ <=> L-1-Pyrroline-3-hydroxy-5-carboxylate + NADH + H+ (R03291, EC 1.5.1.2). Catalysed by pyrroline-5-carboxylate reductase: proC.
- Hydroxyproline <=> L-1-Pyrroline-3-hydroxy-5-carboxylate. Hydroxyproline + NADP+ <=> L-1-Pyrroline-3-hydroxy-5-carboxylate + NADPH + H+ (R03293, EC 1.5.1.2). Catalysed by pyrroline-5-carboxylate reductase: proC.
- alpha-D-Ribose 1-phosphate <=> D-Ribose 5-phosphate (R01057, EC 5.4.2.2). Catalysed by phosphoglucomutase: pgcA.
- UMP <=> UTP. UTP + H2O <=> UMP + Diphosphate (R00662, EC 3.6.1.-). Catalysed by nucleoside triphosphate pyrophosphatase: yhdE.
- UMP <=> Uridine. UMP + H2O <=> Uridine + Orthophosphate (R00963, EC 3.1.3.5). Catalysed by 5'-nucleotidase: yutF; 5'/3'-nucleotidase: surE.
- UMP <=> Uracil. UMP + Diphosphate <=> Uracil + 5-Phospho-alpha-D-ribose 1-diphosphate (R00966, EC 2.4.2.9). Catalysed by uracil phosphoribosyltransferase: upp (Spa11_17120).
- Thiamin diphosphate <=> Thiamin monophosphate. Thiamin diphosphate + H2O <=> Thiamin monophosphate + Orthophosphate (R00615, EC 3.6.1.-). Catalysed by ribosome biogenesis GTPase / thiamine phosphate phosphatase: rsgA.
- Thiamin diphosphate <=> Thiamin triphosphate. Thiamin diphosphate + ADP <=> Thiamin triphosphate + AMP (R11319, EC 2.7.4.3). Catalysed by adenylate kinase: adk.
- Inositol 1-phosphate <=> myo-Inositol. Inositol 1-phosphate + H2O <=> myo-Inositol + Orthophosphate (R01185, EC 3.1.3.25). Catalysed by myo-inositol-1(or 4)-monophosphatase: suhB.
- myo-Inositol <=> 2,4,6/3,5-Pentahydroxycyclohexanone. myo-Inositol + NAD+ <=> 2,4,6/3,5-Pentahydroxycyclohexanone + NADH + H+ (R01183, EC 1.1.1.18). Catalysed by myo-inositol 2-dehydrogenase / D-chiro-inositol 1-dehydrogenase: gfo_3 (Spa11_35420).
- D-Tagaturonate <=> D-Fructuronate (R11624, EC 5.1.2.7). Catalysed by tagaturonate epimerase: Spa11_01560.
- Triacylated phosphatidyl-myo-inositol dimannoside <=> Triacylated phosphatidyl-myo-inositol trimannoside. GDP-D-mannose + Triacylated phosphatidyl-myo-inositol dimannoside <=> GDP + Triacylated phosphatidyl-myo-inositol trimannoside (R11994, EC 2.4.1.-). Catalysed by alpha-1,6-mannosyltransferase: pimC (Spa11_06050).
- 4-Hydroxybenzaldehyde <=> 4-Cresol. 4-Cresol + 4 Oxidized azurin + H2O <=> 4-Hydroxybenzaldehyde + 4 Reduced azurin + 4 H+ (R02675, EC 1.17.9.1). Catalysed by 4-cresol dehydrogenase (hydroxylating) flavoprotein subunit: pchF (Spa11_33430).
- 2-Polyprenyl-6-methoxy-1,4-benzoquinone <=> 2-Polyprenyl-3-methyl-6-methoxy-1,4-benzoquinone. 2-Polyprenyl-6-methoxy-1,4-benzoquinone + S-Adenosyl-L-methionine <=> 2-Polyprenyl-3-methyl-6-methoxy-1,4-benzoquinone + S-Adenosyl-L-homocysteine (R08774). Catalysed by demethylmenaquinone methyltransferase / 2-methoxy-6-polyprenyl-1,4-benzoquinol methylase: ubiE_3.
- Links Ubiquinol and Ubiquinone. 2 Ubiquinol + Oxygen + 4 H+ <=> 2 Ubiquinone + 2 H2O + 4 H+ (R11325, EC 7.1.1.7). Catalysed by cytochrome bd ubiquinol oxidase subunit I: appC (Spa11_35630); cytochrome bd ubiquinol oxidase subunit II: cydB (Spa11_35640).
- meso-2,6-Diaminoheptanedioate <=> UDP-N-acetylmuramoyl-L-alanyl-gamma-D-glutamyl-meso-2,6-diaminopimelate. ATP + UDP-N-acetylmuramoyl-L-alanyl-D-glutamate + meso-2,6-Diaminoheptanedioate <=> ADP + Orthophosphate + UDP-N-acetylmuramoyl-L-alanyl-gamma-D-glutamyl-meso-2,6-diaminopimelate (R02788, EC 6.3.2.13). Catalysed by UDP-N-acetylmuramoyl-L-alanyl-D-glutamate--2,6-diaminopimelate ligase: Spa11_15900.
- Undecaprenyl-diphospho-N-acetylmuramoyl-L-alanyl-D-glutamyl-meso-2,6-diaminopimeloyl-D-alanyl-D-alanine <=> Undecaprenyl-diphospho-N-acetylmuramoyl-(N-acetylglucosamine)-L-alanyl-D-glutamyl-meso-2,6-diaminopimeloyl-D-alanyl-D-alanine. Undecaprenyl-diphospho-N-acetylmuramoyl-L-alanyl-D-glutamyl-meso-2,6-diaminopimeloyl-D-alanyl-D-alanine + UDP-N-acetyl-alpha-D-glucosamine <=> Undecaprenyl-diphospho-N-acetylmuramoyl-(N-acetylglucosamine)-L-alanyl-D-glutamyl-meso-2,6-diaminopimeloyl-D-alanyl-D-alanine + UDP (R05032, EC 2.4.1.227). Catalysed by UDP-N-acetylglucosamine--N-acetylmuramyl-(pentapeptide) pyrophosphoryl-undecaprenol N-acetylglucosamine transferase: murG (Spa11_15910).
- Sucrose <=> D-Glucose + D-Fructose. Sucrose + H2O <=> D-Fructose + D-Glucose (R00801, EC 3.2.1.20). Catalysed by alpha-glucosidase: Spa11_23900, Spa11_25380.
- Sucrose <=> D-Fructose. Sucrose + Amylose <=> D-Fructose + Amylose (R01823, EC 2.4.1.4). Catalysed by amylosucrase: ams (Spa11_29110).
- Cellobiose <=> D-Glucose. Cellobiose + H2O <=> 2 D-Glucose (R00306, EC 3.2.1.21). Catalysed by beta-glucosidase: bglX_2, bglX_3, ybbD, bglX_4.
- Cellulose <=> Cellodextrin. Cellulose + H2O <=> Cellulose + Cellodextrin (R11307, EC 3.2.1.4). Catalysed by endoglucanase: celD (Spa11_40340).
- Cellodextrin <=> Cellobiose. Cellodextrin + (n-2) H2O <=> (n-2) D-Glucose + Cellobiose (R02887, EC 3.2.1.21). Catalysed by beta-glucosidase: bglX_2, bglX_3, ybbD, bglX_4.
- Cellodextrin <=> Cellobiose (R11308, EC 3.2.1.4). Catalysed by endoglucanase: celD.
- beta-D-Glucoside <=> D-Glucose. beta-D-Glucoside + H2O <=> D-Glucose + ROH (R03527, EC 3.2.1.21). Catalysed by beta-glucosidase: bglX_2, bglX_3, ybbD, bglX_4.
- D-Glucuronolactone <=> D-Glucarate. D-Glucuronolactone + NAD+ + 2 H2O <=> D-Glucarate + NADH + H+ (R02957, EC 1.2.1.3). Catalysed by aldehyde dehydrogenase (NAD+): puuC.
- L-Xylulose <=> L-Xylulose 1-phosphate. ATP + L-Xylulose <=> ADP + L-Xylulose 1-phosphate (R01902, EC 2.7.1.5). Catalysed by rhamnulokinase: rhaB (Spa11_23970).
- L-Arabinose <=> L-Ribulose (R01761, EC 5.3.1.4). Catalysed by L-arabinose isomerase: araA (Spa11_38720).
- O-Succinyl-L-homoserine <=> 2-Oxobutanoate. O-Succinyl-L-homoserine + H2O <=> 2-Oxobutanoate + Succinate + Ammonia (R00999, EC 2.5.1.48). Catalysed by cystathionine gamma-synthase: metB.
- O-Succinyl-L-homoserine <=> L-Homocysteine. O-Succinyl-L-homoserine + Hydrogen sulfide <=> L-Homocysteine + Succinate (R01288, EC 2.5.1.48). Catalysed by cystathionine gamma-synthase: metB.
- Indole-3-acetaldehyde <=> Indole-3-acetate. Indole-3-acetaldehyde + NAD+ + H2O <=> Indole-3-acetate + NADH + H+ (R02678, EC 1.2.1.3). Catalysed by aldehyde dehydrogenase (NAD+): puuC.
- 3-Hydroxyanthranilate <=> Cinnavalininate. 2 3-Hydroxyanthranilate + 4 Oxygen <=> Cinnavalininate + 2 Superoxide + 2 Hydrogen peroxide + 2 H+ (R02670, EC 1.11.1.21, 1.11.1.6). Catalysed by catalase: katE (Spa11_12910); catalase-peroxidase: katG.
- Nicotinate D-ribonucleotide <=> Nicotinate D-ribonucleoside. Nicotinate D-ribonucleotide + H2O <=> Nicotinate D-ribonucleoside + Orthophosphate (R03346, EC 3.1.3.5). Catalysed by 5'-nucleotidase: yutF; 5'/3'-nucleotidase: surE.
- Nicotinate D-ribonucleoside <=> Nicotinate. Nicotinate D-ribonucleoside + Orthophosphate <=> Nicotinate + alpha-D-Ribose 1-phosphate + H+ (R02295, EC 2.4.2.1). Catalysed by purine-nucleoside phosphorylase: punA_1, punA_2.
- NAD+ <=> NADP+. ATP + NAD+ <=> ADP + NADP+ (R00104, EC 2.7.1.23). Catalysed by NAD+ kinase: ppnK (Spa11_30430).
- NAD+ <=> NADP+. NADPH + NAD+ <=> NADP+ + NADH (R00112, EC 1.6.1.1). Catalysed by NAD(P) transhydrogenase: sthA_1 (Spa11_15370), sthA_2 (Spa11_17520).
- NAD+ <=> Nicotinamide. NAD+ + Histone N6-acetyl-L-lysine + H2O <=> Nicotinamide + Histone-L-lysine + O-Acetyl-ADP-ribose + H+ (R10633, EC 2.3.1.286). Catalysed by NAD-dependent protein deacetylase/lipoamidase: cobB (Spa11_43680).
- NAD+ <=> Nicotinamide. NAD+ + Protein N6-acetyl-L-lysine + H2O <=> Nicotinamide + Protein lysine + O-Acetyl-ADP-ribose + H+ (R10634, EC 2.3.1.286). Catalysed by NAD-dependent protein deacetylase/lipoamidase: cobB.
- dGDP <=> dGTP. dGTP + Pyruvate <=> dGDP + Phosphoenolpyruvate (R01858, EC 2.7.1.40). Catalysed by pyruvate kinase: pyk.
- dGDP <=> dGMP. ATP + dGMP <=> ADP + dGDP (R02090, EC 2.7.4.8). Catalysed by guanylate kinase: gmk.
- dCDP <=> dCMP. ATP + dCMP <=> ADP + dCDP (R01665, EC 2.7.4.25). Catalysed by CMP/dCMP kinase: cmk.
- GDP-mannose <=> GDP-L-gulose (R07672, EC 5.1.3.18). Catalysed by GDP-D-mannose 3', 5'-epimerase: chmD.
- GDP-L-gulose <=> GDP-L-galactose (R07673, EC 5.1.3.-). Catalysed by GDP-D-mannose 3', 5'-epimerase: chmD.
- L-Alanine <=> Pyruvate. L-Alanine + NAD+ + H2O <=> Pyruvate + Ammonia + NADH + H+ (R00396, EC 1.4.1.1). Catalysed by alanine dehydrogenase: ald (Spa11_00150).
- Indole <=> L-Tryptophan. L-Serine + Indole <=> L-Tryptophan + H2O (R00674, EC 4.2.1.20). Catalysed by tryptophan synthase alpha chain: trpA; tryptophan synthase beta chain: trpB.
- D-Gluconic acid <=> D-Glucono-1,5-lactone. D-Glucono-1,5-lactone + H2O <=> D-Gluconic acid (R01519, EC 3.1.1.17). Catalysed by gluconolactonase: gnl.
- O-Phospho-L-serine <=> L-Cysteine. O-Phospho-L-serine + Hydrogen sulfide <=> L-Cysteine + Orthophosphate (R07274, EC 2.5.1.47). Catalysed by cysteine synthase: cysK.
- Thymine <=> Thymidine. Thymidine + Orthophosphate <=> Thymine + 2-Deoxy-D-ribose 1-phosphate (R01570, EC 2.4.2.2). Catalysed by pyrimidine-nucleoside phosphorylase: pdp; purine/pyrimidine-nucleoside phosphorylase: Spa11_16410.
- dTTP <=> dTMP. dTTP + H2O <=> dTMP + Diphosphate (R11323, EC 3.6.1.-). Catalysed by nucleoside triphosphate pyrophosphatase: yhdE.
- Thymidine <=> dTMP. dTMP + H2O <=> Thymidine + Orthophosphate (R01569, EC 3.1.3.5). Catalysed by 5'-nucleotidase: yutF; 5'/3'-nucleotidase: surE.
- 7,8-Diaminononanoate <=> 8-Amino-7-(carboxyamino)nonanoate. 7,8-Diaminononanoate + CO2 <=> 8-Amino-7-(carboxyamino)nonanoate (R12933, EC 6.3.3.3). Catalysed by dethiobiotin synthetase: bioD1.
- 3-Hydroxypimeloyl-CoA <=> 3-Oxopimeloyl-CoA. 3-Hydroxypimeloyl-CoA + NAD+ <=> 3-Oxopimeloyl-CoA + NADH + H+ (R05305, EC 1.1.1.35). Catalysed by 3-hydroxyacyl-CoA dehydrogenase / enoyl-CoA hydratase / 3-hydroxybutyryl-CoA epimerase / enoyl-CoA isomerase: fadB.
- 3-Oxopimeloyl-CoA <=> Glutaryl-CoA. 3-Oxopimeloyl-CoA + CoA <=> Glutaryl-CoA + Acetyl-CoA (R05586, EC 2.3.1.16). Catalysed by acetyl-CoA acyltransferase: fadA.
- Biotin <=> Biotinyl-5'-AMP. ATP + Biotin <=> Diphosphate + Biotinyl-5'-AMP (R01074, EC 6.3.4.15). Catalysed by BirA family transcriptional regulator, biotin operon repressor / biotin---[acetyl-CoA-carboxylase] ligase: birA_1 (Spa11_14800).
- Biotinyl-5'-AMP <=> Holo-[carboxylase]. Biotinyl-5'-AMP + Apo-[carboxylase] <=> AMP + Holo-[carboxylase] (R05145, EC 6.3.4.15). Catalysed by BirA family transcriptional regulator, biotin operon repressor / biotin---[acetyl-CoA-carboxylase] ligase: birA_1.
- Allantoate <=> (S)-Ureidoglycine. Allantoate + H2O <=> (S)-Ureidoglycine + Ammonia + CO2 (R02423, EC 3.5.3.9). Catalysed by allantoate deiminase: hyuC (Spa11_23670).
- (S)-Ureidoglycine <=> (S)-Ureidoglycolate. (S)-Ureidoglycine + H2O <=> (S)-Ureidoglycolate + Ammonia (R05554, EC 3.5.3.26). Catalysed by (S)-ureidoglycine aminohydrolase: Spa11_23680.
- HCO3- <=> CO2. HCO3- + H+ <=> CO2 + H2O (R10092, EC 4.2.1.1). Catalysed by carbonic anhydrase: can (Spa11_43670).
- Starch <=> Dextrin. Starch <=> Dextrin + Maltose (R02112, EC 3.2.1.133). Catalysed by cyclomaltodextrinase / maltogenic alpha-amylase / neopullulanase: tvaII (Spa11_13580), nplT (Spa11_16710).
- Cyclomaltodextrin <=> Maltodextrin. Cyclomaltodextrin + H2O <=> Maltodextrin (R03122, EC 3.2.1.54). Catalysed by cyclomaltodextrinase / maltogenic alpha-amylase / neopullulanase: tvaII, nplT.
- Maltodextrin <=> Maltose. Maltodextrin + H2O <=> Maltose (R11262, EC 3.2.1.133). Catalysed by cyclomaltodextrinase / maltogenic alpha-amylase / neopullulanase: tvaII, nplT.
- Maltose <=> D-Glucose. Maltose + H2O <=> 2 D-Glucose (R00028, EC 3.2.1.20). Catalysed by alpha-glucosidase: Spa11_23900, Spa11_25380.
- Maltose <=> D-Glucose. Amylose + n D-Glucose <=> n Maltose (R05196, EC 2.4.1.25). Catalysed by 4-alpha-glucanotransferase: amyA.
- 7,8-Dihydrobiopterin <=> Biopterin. 7,8-Dihydrobiopterin + NADP+ <=> Biopterin + NADPH + H+ (R12644, EC 1.5.1.33). Catalysed by pteridine reductase: ycdF (Spa11_46010).
- Tetrahydrobiopterin <=> Biopterin. Tetrahydrobiopterin + 2 NADP+ <=> Biopterin + 2 NADPH + 2 H+ (R01812, EC 1.5.1.33). Catalysed by pteridine reductase: ycdF.
- 4a-Hydroxytetrahydrobiopterin <=> Dihydrobiopterin. 4a-Hydroxytetrahydrobiopterin <=> Dihydrobiopterin + H2O (R04734, EC 4.2.1.96). Catalysed by 4a-hydroxytetrahydrobiopterin dehydratase: Spa11_05060.
- Tetrahydrobiopterin <=> 7,8-Dihydrobiopterin. Tetrahydrobiopterin + NADP+ <=> 7,8-Dihydrobiopterin + NADPH + H+ (R11765, EC 1.5.1.3, 1.5.1.33). Catalysed by dihydrofolate reductase: dhfrIII; pteridine reductase: ycdF.
- Naringenin 7-O-beta-D-glucoside <=> Naringin. Naringin + H2O <=> Naringenin 7-O-beta-D-glucoside + beta-L-Rhamnose (R13064, EC 3.2.1.40). Catalysed by alpha-L-rhamnosidase: Spa11_21590, Spa11_26600, Spa11_38040.
